One subsystem of AGORA2 Streptococcus agalactiae FSL S3 137, a genome-scale metabolic model of Streptococcus agalactiae FSL S3 137, version 2.01: 12 reactions and 6 genes.

reaction | equation | compartment | EC | gene rule | PMID
acetolactate synthase | H+ + 2 Pyruvate -> (S)-2-Acetolactate + CO2 | cytosol | 2.2.1.6 | alsS | -
pyruvatethiamin diphosphate acetaldehydetransferase | H+ + Pyruvate + Thiamine diphosphate -> CO2 + Hydroxy ethyl Thiamin diphosphate | cytosol | 2.2.1.6 | SAG0043_RS111005 or alsS | -
3 hydroxyisobutyrate dehydrogenase | 3-hydroxy-2-methylpropanoate + NAD+ -> 2-methyl-3-oxopropanoate + H+ + NADH | cytosol | 1.1.1.31 | SAG0043_RS113685 | -
Isoleucine Transaminase | 2-Oxoglutarate + L-isoleucine <-> 3-methyl-2-oxopentanoate + L-glutamate | cytosol | 2.6.1.42 | 1154801.3.85_18.peg | -
2-oxoisovalerate dehydrogenase (acylating; 3-methyl-2-oxopentanoate) | 3-methyl-2-oxopentanoate + CoA + NAD+ -> 2-methylbutanoyl-CoA(4-) + CO2 + NADH | cytosol | 1.2.1.25 | - | -
Leucine Transaminase | 2-Oxoglutarate + L-leucine <-> 4-methyl-2-oxopentanoate + L-glutamate | cytosol | 2.6.1.42, 2.6.1.6, 2.6.1.67 | 1154801.3.85_18.peg | -
2-oxoisovalerate dehydrogenase (acylating; 4-methyl-2-oxopentaoate) | 4-methyl-2-oxopentanoate + CoA + NAD+ <-> CO2 + Isovaleryl-CoA + NADH | cytosol | 1.2.1.25 | - | -
Valine Transaminase | 2-Oxoglutarate + L-valine <-> 3-methyl-2-oxobutanoate + L-glutamate | cytosol | 2.6.1.42, 2.6.1.6 | 1154801.3.85_18.peg | -
ketol-acid reductoisomerase (2-Acetolactate) | (S)-2-Aceto-2-hydroxybutanoate + H+ + NADPH <-> (R)-2,3-Dihydroxy-3-methylpentanoate + NADP+ | cytosol | 1.1.1.86 | - | -
Dihydroxy-acid dehydratase (2,3-dihydroxy-3-methylpentanoate) | (R)-2,3-Dihydroxy-3-methylpentanoate -> 3-methyl-2-oxopentanoate + H2O | cytosol | 4.2.1.9 | - | -
2-Methylacetyl-CoA thiolase | 2-methylacetoacetyl-CoA(4-) + CoA -> Acetyl-CoA + Propanoyl-CoA | cytosol | 2.3.1.16 | SAG0043_RS112670 | -
(2R,3S)-2-methylmalyl-CoA hydro-lyase (2-methylfumaryl-CoA-forming) | L-erythro-3-Methylmalyl-CoA <-> H2O + H+ + Mesaconyl-CoA | cytosol | - | WP_000667365.1 | -

Genes: alsS, SAG0043_RS111005, SAG0043_RS113685, 1154801.3.85_18.peg, SAG0043_RS112670, WP_000667365.1

Subsystem: Valine, leucine, and isoleucine metabolism